# Trehalose Biosynthesis I (SMP0512341)

Organism: Escherichia fergusonii ATCC 35469
Category: Metabolite Pathway / Metabolic
Propagated by homology from SMP0002100

## Description
Trehalose is a disaccharide made of two glucose molecules that can be used as a store of energy, as well as water retention and protection from freezing at low temperatures. In this pathway, glucose-6-phosphate from the galactose metabolism pathway combines with uridine diphosphate glucose to form alpha,alpha-trehalose 6-phosphate, as well as uridine 5’-diphosphate and a hydrogen ion as byroducts in a reaction catalyzed by alpha,alpha-trehalose-phosphate synthase [UDP-forming]. Following this, alpha,alpha-trehalose 6-phosphate is converted to alpha,alpha-trehalose following the hydrolytic cleavage of its phosphate group by trehalose-phosphate phosphatase. Alpha,alpha-trehalose can then function as energy stores until it is broken down as a part of the trehalose degradation pathway when needed.